Pathway: Metabolic pathways - Corynebacterium aurimucosum (part 4 of 6)
KEGG pathway car01100
Organism: Corynebacterium aurimucosum (Prokaryotes > Bacteria > Actinomycetota > Corynebacterium)
Projected from a reference pathway through KEGG orthologs, so not all of it need apply to this organism.

## Thiamine biosynthesis, prokaryotes, AIR (+ DXP/glycine) => TMP/TPP (module M00895, partly present)
(7) 4-Amino-2-methyl-5-(phosphooxymethyl)pyrimidine <=> 4-Amino-5-hydroxymethyl-2-methylpyrimidine diphosphate. ATP + 4-Amino-2-methyl-5-(phosphooxymethyl)pyrimidine <=> ADP + 4-Amino-5-hydroxymethyl-2-methylpyrimidine diphosphate (R04509, EC 2.7.4.7). Catalysed by hydroxymethylpyrimidine/phosphomethylpyrimidine kinase: thiD (cauri_1292).
(8) 4-Amino-5-hydroxymethyl-2-methylpyrimidine diphosphate + 2-(2-Carboxy-4-methylthiazol-5-yl)ethyl phosphate <=> Thiamin monophosphate. 4-Amino-5-hydroxymethyl-2-methylpyrimidine diphosphate + 2-(2-Carboxy-4-methylthiazol-5-yl)ethyl phosphate <=> Thiamin monophosphate + Diphosphate + CO2 (R10712, EC 2.5.1.3). Catalysed by thiamine-phosphate pyrophosphorylase: thiE (cauri_1574).
(9) Thiamin monophosphate <=> Thiamin diphosphate. ATP + Thiamin monophosphate <=> ADP + Thiamin diphosphate (R00617, EC 2.7.4.16). Catalysed by thiamine-monophosphate kinase: thiL (cauri_1162).

## NAD biosynthesis, aspartate => quinolinate => NAD (module M00115, partly present)
(1) L-Aspartate <=> Iminoaspartate. L-Aspartate + NAD+ <=> Iminoaspartate + NADH + H+ (R07410, EC 1.4.1.21). Catalysed by aspartate dehydrogenase: cauri_0710. Alternatively: L-Aspartate + NADP+ <=> Iminoaspartate + NADPH + H+ (R07407, EC 1.4.1.21). Catalysed by aspartate dehydrogenase: cauri_0710.
(2) Iminoaspartate <=> Quinolinate. Reaction R04292. No gene is listed for this step.
(3) Quinolinate <=> Nicotinate D-ribonucleotide. Reaction R03348. No gene is listed for this step.
(4) Nicotinate D-ribonucleotide <=> Deamino-NAD+. ATP + Nicotinate D-ribonucleotide <=> Diphosphate + Deamino-NAD+ (R03005, EC 2.7.7.18). Catalysed by nicotinate-nucleotide adenylyltransferase: nadD (cauri_1855).
(5) Deamino-NAD+ <=> NAD+. ATP + Deamino-NAD+ + Ammonia <=> AMP + Diphosphate + NAD+ (R00189, EC 6.3.1.5). Catalysed by NAD+ synthase: nadE (cauri_2116).

## Pantothenate biosynthesis, valine/L-aspartate => pantothenate (module M00119, partly present)
(1) L-Valine <=> 3-Methyl-2-oxobutanoic acid. Reaction R01214 (ilvE), as in step 5 of module M00019.
(2) 3-Methyl-2-oxobutanoic acid <=> 2-Dehydropantoate. 5,10-Methylenetetrahydrofolate + 3-Methyl-2-oxobutanoic acid + H2O <=> Tetrahydrofolate + 2-Dehydropantoate (R01226, EC 2.1.2.11). Catalysed by 3-methyl-2-oxobutanoate hydroxymethyltransferase: panB (cauri_1876).
(3) 2-Dehydropantoate <=> (R)-Pantoate. (R)-Pantoate + NADP+ <=> 2-Dehydropantoate + NADPH + H+ (R02472, EC 1.1.1.169). Catalysed by 2-dehydropantoate 2-reductase: cauri_2235.
(4) New starting compound: L-Aspartate <=> beta-Alanine. Reaction R00489. No gene is listed for this step.
(5) (R)-Pantoate + beta-Alanine <=> Pantothenate. ATP + (R)-Pantoate + beta-Alanine <=> AMP + Diphosphate + Pantothenate (R02473, EC 6.3.2.1). Catalysed by pantoate--beta-alanine ligase: panC2 (cauri_1877), panC1 (cauri_2236).

## Fatty acid biosynthesis, initiation (module M00082, partly present)
(1) Acetyl-CoA <=> Malonyl-CoA. ATP + Acetyl-CoA + HCO3- <=> ADP + Orthophosphate + Malonyl-CoA (R00742, EC 6.4.1.2). Catalysed by acetyl-CoA/propionyl-CoA/long-chain acyl-CoA carboxylase, biotin carboxylase, biotin carboxyl carrier protein: accBC1, accBC2.
(2) Malonyl-CoA <=> Malonyl-[acyl-carrier protein]. Malonyl-CoA + Acyl-carrier protein <=> CoA + Malonyl-[acyl-carrier protein] (R01626, EC 2.3.1.-). Catalysed by fatty acid synthase, bacteria type: fas-IB, fas-IA.
(3) From the substrate of step 1: Acetyl-CoA <=> Acetyl-[acyl-carrier protein]. Acetyl-CoA + Acyl-carrier protein <=> CoA + Acetyl-[acyl-carrier protein] (R01624, EC 2.3.1.-). Catalysed by fatty acid synthase, bacteria type: fas-IB, fas-IA.
(4) Acetyl-[acyl-carrier protein] + Malonyl-[acyl-carrier protein] <=> Acetoacetyl-[acp]. Reaction R04355 (fas-IB, fas-IA), as in step 1 of module M00083.

## Molybdenum cofactor biosynthesis, GTP => molybdenum cofactor (module M00880, partly present)
(1) GTP <=> (8S)-3',8-Cyclo-7,8-dihydroguanosine 5'-triphosphate. GTP + S-Adenosyl-L-methionine + Reduced acceptor <=> (8S)-3',8-Cyclo-7,8-dihydroguanosine 5'-triphosphate + 5'-Deoxyadenosine + L-Methionine + Acceptor (R09394, EC 4.1.99.22). Catalysed by GTP 3',8-cyclase: moaA2 (cauri_1060).
(2) (8S)-3',8-Cyclo-7,8-dihydroguanosine 5'-triphosphate <=> Precursor Z. (8S)-3',8-Cyclo-7,8-dihydroguanosine 5'-triphosphate + H2O <=> Precursor Z + Diphosphate (R11372, EC 4.6.1.17). Catalysed by cyclic pyranopterin monophosphate synthase: moaC (cauri_1058).
(3) Precursor Z <=> Molybdopterin. Precursor Z + 2 Thiocarboxy-[sulfur-carrier protein] <=> Molybdopterin + 2 Sulfur-carrier protein (R09395, EC 2.8.1.12). Catalysed by molybdopterin synthase catalytic subunit: cauri_0125.
(4) Molybdopterin <=> Adenylated molybdopterin. Reaction R09726. No gene is listed for this step.
(5) Adenylated molybdopterin <=> Molybdoenzyme molybdenum cofactor. Adenylated molybdopterin + Molybdate <=> Molybdoenzyme molybdenum cofactor + AMP + H2O (R09735, EC 2.10.1.1). Catalysed by molybdopterin molybdotransferase: moeA3 (cauri_0127), moeA1 (cauri_0834), moeA2 (cauri_1059).

## Adenine ribonucleotide degradation, AMP => Urate (module M00958, partly present)
(1) AMP <=> IMP. Reaction R00181. No gene is listed for this step.
(2) IMP <=> Inosine. IMP + H2O <=> Inosine + Orthophosphate (R01126, EC 3.1.3.5). Catalysed by 5'-nucleotidase: cauri_1410; 5'-nucleotidase: nagD (cauri_1753).
(3) From the substrate of step 1: AMP <=> Adenosine. AMP + H2O <=> Adenosine + Orthophosphate (R00183, EC 3.1.3.5). Catalysed by 5'-nucleotidase: cauri_1410; 5'-nucleotidase: nagD.
(4) Adenosine <=> Inosine. Adenosine + H2O <=> Inosine + Ammonia (R01560, EC 3.5.4.4). Catalysed by purine-nucleoside/S-methyl-5'-thioadenosine phosphorylase / adenosine deaminase: cauri_1663.
(5) Inosine <=> Hypoxanthine. Inosine + Orthophosphate <=> Hypoxanthine + alpha-D-Ribose 1-phosphate (R01863, EC 2.4.2.1). Catalysed by purine-nucleoside/S-methyl-5'-thioadenosine phosphorylase / adenosine deaminase: cauri_1663.
(6) Hypoxanthine <=> Xanthine. Reaction R01768 or R01769. No gene is listed for this step.
(7) Xanthine <=> Urate. Reaction R02103 or R02107. No gene is listed for this step.

## Phenylalanine biosynthesis, chorismate => phenylpyruvate => phenylalanine (module M00024, partly present)
(1) Chorismate <=> Prephenate (R01715, EC 5.4.99.5). Catalysed by chorismate mutase: csm (cauri_0801).
(2) Prephenate <=> Phenylpyruvate. Prephenate <=> Phenylpyruvate + H2O + CO2 (R01373, EC 4.2.1.51). Catalysed by prephenate dehydratase: pheA (cauri_2397).
(3) Phenylpyruvate <=> L-Phenylalanine. L-Phenylalanine + 2-Oxoglutarate <=> Phenylpyruvate + L-Glutamate (R00694, EC 2.6.1.9). Catalysed by histidinol-phosphate aminotransferase: aroT, pat, hisC.

## Tyrosine biosynthesis, chorismate => HPP => tyrosine (module M00025, partly present)
(1) Chorismate <=> Prephenate. Reaction R01715 (csm), as in step 1 of module M00024.
(2) Prephenate <=> 3-(4-Hydroxyphenyl)pyruvate. Prephenate + NAD+ <=> 3-(4-Hydroxyphenyl)pyruvate + CO2 + NADH + H+ (R01728, EC 1.3.1.12). Catalysed by prephenate dehydrogenase: tyrA (cauri_0153).
(3) 3-(4-Hydroxyphenyl)pyruvate <=> L-Tyrosine. L-Tyrosine + 2-Oxoglutarate <=> 3-(4-Hydroxyphenyl)pyruvate + L-Glutamate (R00734, EC 2.6.1.9). Catalysed by histidinol-phosphate aminotransferase: aroT, pat, hisC.

## GABA (gamma-Aminobutyrate) shunt (module M00027, partly present)
(1) L-Glutamate <=> 4-Aminobutanoate. Reaction R00261. No gene is listed for this step.
(2) 4-Aminobutanoate <=> Succinate semialdehyde. 4-Aminobutanoate + 2-Oxoglutarate <=> Succinate semialdehyde + L-Glutamate (R01648, EC 2.6.1.19). Catalysed by 4-aminobutyrate aminotransferase / (S)-3-amino-2-methylpropionate transaminase / 5-aminovalerate transaminase: gabT1 (cauri_0643), gabT2 (cauri_0646).
(3) Succinate semialdehyde <=> Succinate. Succinate semialdehyde + NAD+ + H2O <=> Succinate + NADH + H+ (R00713, EC 1.2.1.16). Catalysed by succinate-semialdehyde dehydrogenase / glutarate-semialdehyde dehydrogenase: gabD1 (cauri_0649), cauri_0952, gabD2 (cauri_2495). Alternatively: Succinate semialdehyde + NADP+ + H2O <=> Succinate + NADPH + H+ (R00714, EC 1.2.1.16, 1.2.1.79). Catalysed by succinate-semialdehyde dehydrogenase / glutarate-semialdehyde dehydrogenase: gabD1, cauri_0952, gabD2.

## Pyrimidine ribonucleotide biosynthesis, UMP => UDP/UTP,CDP/CTP (module M00052, partly present)
(1) UMP <=> UDP. ATP + UMP <=> ADP + UDP (R00158, EC 2.7.4.22). Catalysed by uridylate kinase: pyrH (cauri_1560).
(2) UDP <=> UTP. ATP + UDP <=> ADP + UTP (R00156, EC 2.7.4.6). Catalysed by nucleoside-diphosphate kinase: ndk.
(3) UTP <=> CTP. Reaction R00571 or R00573. No gene is listed for this step.
(4) CTP <=> CDP. ATP + CDP <=> ADP + CTP (R00570, EC 2.7.4.6). Catalysed by nucleoside-diphosphate kinase: ndk.

## Assimilatory sulfate reduction, sulfate => H2S (module M00176, partly present)
(1) Sulfate <=> Adenylyl sulfate. ATP + Sulfate <=> Diphosphate + Adenylyl sulfate (R00529, EC 2.7.7.4). Catalysed by sulfate adenylyltransferase subunit 1: cysN (cauri_2333); sulfate adenylyltransferase subunit 2: cysD (cauri_2334).
(2) Adenylyl sulfate <=> 3'-Phosphoadenylyl sulfate. Reaction R00509. No gene is listed for this step.
(3) 3'-Phosphoadenylyl sulfate <=> Sulfite. Thioredoxin + 3'-Phosphoadenylyl sulfate <=> Thioredoxin disulfide + Sulfite + Adenosine 3',5'-bisphosphate (R02021, EC 1.8.4.8). Catalysed by phosphoadenosine phosphosulfate reductase: cysH (cauri_2335).
(4) Sulfite <=> Hydrogen sulfide. Hydrogen sulfide + 6 Oxidized ferredoxin + 3 H2O <=> Sulfite + 6 Reduced ferredoxin + 6 H+ (R00859, EC 1.8.7.1). Catalysed by sulfite reductase (ferredoxin): cysI (cauri_0665).

## Isoleucine biosynthesis, pyruvate => 2-oxobutanoate (module M00535, partly present)
(1) Pyruvate <=> (R)-2-Methylmalate. Reaction R07399. No gene is listed for this step.
(2) (R)-2-Methylmalate <=> 2-Methylmaleate. (R)-2-Methylmalate <=> 2-Methylmaleate + H2O (R03896, EC 4.2.1.35). Catalysed by 3-isopropylmalate/(R)-2-methylmalate dehydratase large subunit: leuC; 3-isopropylmalate/(R)-2-methylmalate dehydratase small subunit: leuD.
(3) 2-Methylmaleate <=> D-erythro-3-Methylmalate. 2-Methylmaleate + H2O <=> D-erythro-3-Methylmalate (R03898, EC 4.2.1.35). Catalysed by 3-isopropylmalate/(R)-2-methylmalate dehydratase large subunit: leuC; 3-isopropylmalate/(R)-2-methylmalate dehydratase small subunit: leuD.
(4) D-erythro-3-Methylmalate <=> 2-Oxobutanoate. 2-Oxobutanoate + CO2 + NADH + H+ <=> D-erythro-3-Methylmalate + NAD+ (R00994, EC 1.1.1.85). Catalysed by 3-isopropylmalate dehydrogenase: leuB.

## Trehalose biosynthesis, D-glucose-1P => trehalose (module M00565, partly present)
(1) D-Glucose 1-phosphate <=> ADP-glucose. ATP + D-Glucose 1-phosphate <=> Diphosphate + ADP-glucose (R00948, EC 2.7.7.27). Catalysed by glucose-1-phosphate adenylyltransferase: glgC (cauri_0998).
(2) ADP-glucose <=> Amylose. Reaction R02421. No gene is listed for this step.
(3) Amylose <=> Starch (R02110, EC 2.4.1.18). Catalysed by 1,4-alpha-glucan branching enzyme: glgB (cauri_1083).
(4) Starch <=> Maltodextrin. Starch + n H2O <=> (n+1) Maltodextrin (R11261, EC 3.2.1.68). Catalysed by isoamylase: glgX (cauri_1630).
(5) Maltodextrin <=> 1-alpha-D-[(1->4)-alpha-D-Glucosyl](n-1)-alpha-D-glucopyranoside. Reaction R01824. No gene is listed for this step.
(6) 1-alpha-D-[(1->4)-alpha-D-Glucosyl](n-1)-alpha-D-glucopyranoside <=> alpha,alpha-Trehalose. Reaction R11256. No gene is listed for this step.

## Cysteine biosynthesis, methionine => cysteine (module M00609, partly present)
(1) L-Methionine <=> S-Adenosyl-L-methionine. Orthophosphate + Diphosphate + S-Adenosyl-L-methionine <=> ATP + L-Methionine + H2O (R00177, EC 2.5.1.6). Catalysed by S-adenosylmethionine synthetase: metK2 (cauri_1185).
(2) S-Adenosyl-L-methionine <=> S-Adenosyl-L-homocysteine. Reaction R10404. No gene is listed for this step.
(3) S-Adenosyl-L-homocysteine <=> S-Ribosyl-L-homocysteine. S-Adenosyl-L-homocysteine + H2O <=> S-Ribosyl-L-homocysteine + Adenine (R00194, EC 3.2.2.9). Catalysed by adenosylhomocysteine nucleosidase: cauri_2328.
(4) S-Ribosyl-L-homocysteine <=> L-Homocysteine. S-Ribosyl-L-homocysteine <=> (S)-4,5-Dihydroxypentane-2,3-dione + L-Homocysteine (R01291, EC 4.4.1.21). Catalysed by S-ribosylhomocysteine lyase: cauri_0275.
(5) L-Homocysteine <=> L-Cystathionine. Reaction R10305. No gene is listed for this step.
(6) L-Cystathionine <=> L-Cysteine. Reaction R01001. No gene is listed for this step.

## Thiamine salvage pathway, HMP/HET => TMP (module M00899, partly present)
(1) 5-(2-Hydroxyethyl)-4-methylthiazole <=> 4-Methyl-5-(2-phosphooxyethyl)thiazole. Reaction R04448. No gene is listed for this step.
(2) New starting compound: 4-Amino-5-hydroxymethyl-2-methylpyrimidine <=> 4-Amino-2-methyl-5-(phosphooxymethyl)pyrimidine. ATP + 4-Amino-5-hydroxymethyl-2-methylpyrimidine <=> ADP + 4-Amino-2-methyl-5-(phosphooxymethyl)pyrimidine (R03471, EC 2.7.1.49). Catalysed by hydroxymethylpyrimidine/phosphomethylpyrimidine kinase: thiD.
(3) 4-Amino-2-methyl-5-(phosphooxymethyl)pyrimidine <=> 4-Amino-5-hydroxymethyl-2-methylpyrimidine diphosphate. Reaction R04509 (thiD), as in step 7 of module M00895.
(4) 4-Amino-5-hydroxymethyl-2-methylpyrimidine diphosphate + 4-Methyl-5-(2-phosphooxyethyl)thiazole <=> Thiamin monophosphate. 4-Amino-5-hydroxymethyl-2-methylpyrimidine diphosphate + 4-Methyl-5-(2-phosphooxyethyl)thiazole <=> Diphosphate + Thiamin monophosphate (R03223, EC 2.5.1.3). Catalysed by thiamine-phosphate pyrophosphorylase: thiE.

## Sulfoquinovosyldiacylglycerol (SQDG) biosynthesis, glucose-1P => SQDG (module M01048, partly present)
(1) D-Glucose 1-phosphate <=> UDP-glucose. Reaction R00289 (galU), as in step 3 of module M00549.
(2) UDP-glucose <=> UDP-6-sulfoquinovose. UDP-glucose + Sulfite <=> UDP-6-sulfoquinovose + H2O (R05775, EC 3.13.1.1). Catalysed by UDP-sulfoquinovose synthase: sqdB (cauri_0862).
(3) UDP-6-sulfoquinovose + 1,2-Diacyl-sn-glycerol <=> Sulfoquinovosyldiacylglycerol. UDP-6-sulfoquinovose + 1,2-Diacyl-sn-glycerol <=> Sulfoquinovosyldiacylglycerol + UDP (R06867). Catalysed by sulfoquinovosyltransferase: sqdX (cauri_0861).

## Glycogen degradation, glycogen => glucose-6P (module M00855, partly present)
(1) Starch <=> D-Glucose 1-phosphate. Starch + Orthophosphate <=> Amylose + D-Glucose 1-phosphate (R02111, EC 2.4.1.1). Catalysed by glycogen phosphorylase: glgP (cauri_1611); 4-alpha-glucanotransferase: malQ (cauri_1817).
(2) D-Glucose 1-phosphate <=> D-Glucose 6-phosphate (R08639, EC 5.4.2.2). Catalysed by phosphoglucomutase: pgm.

## Guanine ribonucleotide degradation, GMP => Urate (module M00959, partly present)
(1) GMP <=> Guanosine. GMP + H2O <=> Guanosine + Orthophosphate (R01227, EC 3.1.3.5). Catalysed by 5'-nucleotidase: cauri_1410; 5'-nucleotidase: nagD.
(2) Guanosine <=> Guanine. Guanosine + Orthophosphate <=> Guanine + alpha-D-Ribose 1-phosphate (R02147, EC 2.4.2.1). Catalysed by purine-nucleoside/S-methyl-5'-thioadenosine phosphorylase / adenosine deaminase: cauri_1663.
(3) Guanine <=> Xanthine. Reaction R01676. No gene is listed for this step.
(4) Xanthine <=> Urate. Reaction R02103 or R02107. No gene is listed for this step.

## Further reactions
(25R)-3alpha,7alpha,12alpha-Trihydroxy-5beta-cholestan-26-oyl-CoA <=> (25S)-3alpha,7alpha,12alpha-Trihydroxy-5beta-cholestan-26-oyl-CoA (R08734, EC 5.1.99.4). Catalysed by alpha-methylacyl-CoA racemase: mcr (cauri_0882).
(25R)-3alpha,7alpha-Dihydroxy-5beta-cholestanoyl-CoA <=> (25S)-3alpha,7alpha-Dihydroxy-5beta-cholestanoyl-CoA (R08739, EC 5.1.99.4). Catalysed by alpha-methylacyl-CoA racemase: mcr.
3-Hydroxypropionyl-CoA <=> Propenoyl-CoA. 3-Hydroxypropionyl-CoA <=> Propenoyl-CoA + H2O (R03045, EC 4.2.1.17). Catalysed by enoyl-CoA hydratase: echA1.
Propenoyl-CoA <=> Propanoyl-CoA. Propanoyl-CoA + NADP+ <=> Propenoyl-CoA + NADPH + H+ (R00919, EC 1.3.1.-). Catalysed by acrylyl-CoA reductase (NADPH): adhT (cauri_2458).
Propanoyl-CoA <=> (S)-Methylmalonyl-CoA. ATP + Propanoyl-CoA + HCO3- <=> ADP + Orthophosphate + (S)-Methylmalonyl-CoA (R01859, EC 6.4.1.3). Catalysed by acetyl-CoA/propionyl-CoA/long-chain acyl-CoA carboxylase, biotin carboxylase, biotin carboxyl carrier protein: accBC1, accBC2; propionyl-CoA/long-chain acyl-CoA carboxylase carboxyl transferase subunit: dts1, dts2; acyl-CoA carboxylase epsilon subunit: cauri_0561.
OPC8-CoA <=> trans-2-Enoyl-OPC8-CoA. OPC8-CoA + FAD <=> trans-2-Enoyl-OPC8-CoA + FADH2 (R07888, EC 1.3.3.6). Catalysed by acyl-CoA oxidase: acx.
OPC6-CoA <=> trans-2-Enoyl-OPC6-CoA. OPC6-CoA + FAD <=> trans-2-Enoyl-OPC6-CoA + FADH2 (R07892, EC 1.3.3.6). Catalysed by acyl-CoA oxidase: acx.
OPC4-CoA <=> trans-2-Enoyl-OPC4-CoA. OPC4-CoA + FAD <=> trans-2-Enoyl-OPC4-CoA + FADH2 (R07896, EC 1.3.3.6). Catalysed by acyl-CoA oxidase: acx.
2-Oxoglutarate <=> L-Glutamate. L-Glutamate + NADP+ + H2O <=> 2-Oxoglutarate + Ammonia + NADPH + H+ (R00248, EC 1.4.1.4). Catalysed by glutamate dehydrogenase (NADP+): gdh (cauri_1607).
D-Erythrose 4-phosphate + Glycerone phosphate <=> Sedoheptulose 1,7-bisphosphate. Sedoheptulose 1,7-bisphosphate <=> Glycerone phosphate + D-Erythrose 4-phosphate (R01829, EC 4.1.2.13). Catalysed by fructose-bisphosphate aldolase, class II: fda.
5'-Methylthioadenosine <=> 5-Methylthio-D-ribose. 5'-Methylthioadenosine + H2O <=> Adenine + 5-Methylthio-D-ribose (R01401, EC 3.2.2.9). Catalysed by adenosylhomocysteine nucleosidase: cauri_2328.
5'-Methylthioadenosine <=> S-Methyl-5-thio-D-ribose 1-phosphate. 5'-Methylthioadenosine + Orthophosphate <=> Adenine + S-Methyl-5-thio-D-ribose 1-phosphate (R01402, EC 2.4.2.28). Catalysed by purine-nucleoside/S-methyl-5'-thioadenosine phosphorylase / adenosine deaminase: cauri_1663.
Uroporphyrinogen III <=> Precorrin 2. 2 S-Adenosyl-L-methionine + Uroporphyrinogen III <=> 2 S-Adenosyl-L-homocysteine + Precorrin 2 (R03194, EC 2.1.1.107). Catalysed by uroporphyrin-III C-methyltransferase: cobA (cauri_0668); uroporphyrinogen III methyltransferase / synthase: hemD.
Geranylgeranyl diphosphate <=> Prephytoene diphosphate. 2 Geranylgeranyl diphosphate <=> Diphosphate + Prephytoene diphosphate (R02065, EC 2.5.1.32). Catalysed by 15-cis-phytoene synthase: crtB (cauri_2128).
Prephytoene diphosphate <=> 15-cis-Phytoene. Prephytoene diphosphate <=> Diphosphate + 15-cis-Phytoene (R04218, EC 2.5.1.32). Catalysed by 15-cis-phytoene synthase: crtB.
Dolichyl phosphate D-mannose + [Protein]-L-serine <=> (Man)1 (Ser/Thr)1. Dolichyl phosphate D-mannose + [Protein]-L-serine <=> Dolichyl phosphate + G13027 (R07620, EC 2.4.1.109). Catalysed by dolichyl-phosphate-mannose-protein mannosyltransferase: cauri_0841.
5-Aminopentanoate <=> 5-Oxopentanoate. 5-Aminopentanoate + 2-Oxoglutarate <=> 5-Oxopentanoate + L-Glutamate (R02274, EC 2.6.1.48). Catalysed by 4-aminobutyrate aminotransferase / (S)-3-amino-2-methylpropionate transaminase / 5-aminovalerate transaminase: gabT1, gabT2.
5-Oxopentanoate <=> Glutarate. 5-Oxopentanoate + NAD+ + H2O <=> Glutarate + NADH + H+ (R02401, EC 1.2.1.20). Catalysed by succinate-semialdehyde dehydrogenase / glutarate-semialdehyde dehydrogenase: gabD1, cauri_0952, gabD2.
Glutaryl-CoA <=> Crotonoyl-CoA. Glutaryl-CoA + Electron-transferring flavoprotein <=> Crotonoyl-CoA + Reduced electron-transferring flavoprotein + CO2 (R02488, EC 1.3.8.6). Catalysed by glutaryl-CoA dehydrogenase: cauri_0583, fadE1 (cauri_0633), fadE2 (cauri_0874).
Precorrin 3A <=> Precorrin 3B. Precorrin 3A + Oxygen + NADH + H+ <=> Precorrin 3B + NAD+ + H2O (R05217, EC 1.14.13.83). Catalysed by precorrin-3B synthase: cobG (cauri_1273).
D-Glycerate <=> 2-Phospho-D-glycerate. D-Glycerate + ATP <=> 2-Phospho-D-glycerate + ADP (R08572, EC 2.7.1.165). Catalysed by glycerate 2-kinase: glrK (cauri_1608).
3-Ketoglutaryl-[acp] methyl ester <=> 3-Hydroxyglutaryl-[acp] methyl ester. 3-Ketoglutaryl-[acp] methyl ester + NADPH + H+ <=> 3-Hydroxyglutaryl-[acp] methyl ester + NADP+ (R10116, EC 1.1.1.100). Catalysed by 3-oxoacyl-[acyl-carrier protein] reductase: fabG1, fabG2.
3-Ketopimeloyl-[acp] methyl ester <=> 3-Hydroxypimeloyl-[acp] methyl ester. 3-Ketopimeloyl-[acp] methyl ester + NADPH + H+ <=> 3-Hydroxypimeloyl-[acp] methyl ester + NADP+ (R10120, EC 1.1.1.100). Catalysed by 3-oxoacyl-[acyl-carrier protein] reductase: fabG1, fabG2.
2-Methoxy-6-all-trans-polyprenyl-1,4-benzoquinol <=> 5-Methoxy-2-methyl-3-(all-trans-polyprenyl)benzene-1,4-diol. S-Adenosyl-L-methionine + 2-Methoxy-6-all-trans-polyprenyl-1,4-benzoquinol <=> S-Adenosyl-L-homocysteine + 5-Methoxy-2-methyl-3-(all-trans-polyprenyl)benzene-1,4-diol (R09737, EC 2.1.1.201). Catalysed by demethylmenaquinone methyltransferase / 2-methoxy-6-polyprenyl-1,4-benzoquinol methylase: ubiE.
UDP-glucose <=> UDP-glucuronate. UDP-glucose + H2O + 2 NAD+ <=> UDP-glucuronate + 2 NADH + 2 H+ (R00286, EC 1.1.1.22). Catalysed by UDPglucose 6-dehydrogenase: udgA (cauri_2345).
Dimethylbenzimidazole <=> N1-(5-Phospho-alpha-D-ribosyl)-5,6-dimethylbenzimidazole. Nicotinate D-ribonucleotide + Dimethylbenzimidazole <=> Nicotinate + N1-(5-Phospho-alpha-D-ribosyl)-5,6-dimethylbenzimidazole + H+ (R04148, EC 2.4.2.21). Catalysed by nicotinate-nucleotide--dimethylbenzimidazole phosphoribosyltransferase: cobT (cauri_1705).
N1-(5-Phospho-alpha-D-ribosyl)-5,6-dimethylbenzimidazole <=> alpha-Ribazole. N1-(5-Phospho-alpha-D-ribosyl)-5,6-dimethylbenzimidazole + H2O <=> alpha-Ribazole + Orthophosphate (R04594, EC 3.1.3.73). Catalysed by ribonuclease H / adenosylcobalamin/alpha-ribazole phosphatase: rnhA (cauri_1744).
5-Carboxy-2-pentenoyl-CoA <=> (3S)-3-Hydroxyadipyl-CoA. 5-Carboxy-2-pentenoyl-CoA + H2O <=> (3S)-3-Hydroxyadipyl-CoA (R06942, EC 4.2.1.17). Catalysed by enoyl-CoA hydratase: echA1.
L-Leucine <=> 4-Methyl-2-oxopentanoate. L-Leucine + 2-Oxoglutarate <=> 4-Methyl-2-oxopentanoate + L-Glutamate (R01090, EC 2.6.1.42). Catalysed by branched-chain amino acid aminotransferase: ilvE.
Pyruvate <=> L-Alanine. L-Alanine + 2-Oxoglutarate <=> Pyruvate + L-Glutamate (R00258, EC 2.6.1.2). Catalysed by alanine-synthesizing transaminase: alaT (cauri_2342).
(6Z,9Z,12Z,15Z,18Z,21Z)-Tetracosahexaenoyl-CoA => (2E,6Z,9Z,12Z,15Z,18Z,21Z)-Tetracosaheptaenoyl-CoA. (6Z,9Z,12Z,15Z,18Z,21Z)-Tetracosahexaenoyl-CoA + Oxygen <=> (2E,6Z,9Z,12Z,15Z,18Z,21Z)-Tetracosaheptaenoyl-CoA + Hydrogen peroxide (R07934, EC 1.3.3.6). Catalysed by acyl-CoA oxidase: acx.
(6Z,9Z,12Z,15Z,18Z)-Tetracosapentaenoyl-CoA => (2E,6Z,9Z,12Z,15Z,18Z)-Tetracosahexaenoyl-CoA. (6Z,9Z,12Z,15Z,18Z)-Tetracosapentaenoyl-CoA + Oxygen <=> (2E,6Z,9Z,12Z,15Z,18Z)-Tetracosahexaenoyl-CoA + Hydrogen peroxide (R07950, EC 1.3.3.6). Catalysed by acyl-CoA oxidase: acx.
Anthraniloyl-CoA <=> 2-Methylquinolin-4-ol. Anthraniloyl-CoA + 2 Malonyl-CoA <=> 2-Methylquinolin-4-ol + 3 CO2 + 3 CoA (R12049, EC 2.3.1.-). Catalysed by acyl carrier protein: cauri_1752.
Indoleglycerol phosphate <=> Indole. Indoleglycerol phosphate <=> Indole + D-Glyceraldehyde 3-phosphate (R02340, EC 4.2.1.20). Catalysed by tryptophan synthase alpha chain: trpA; tryptophan synthase beta chain: trpB.
Nitrite <=> Nitric oxide. Nitric oxide + H2O + Ferricytochrome c <=> Nitrite + Ferrocytochrome c + H+ (R00783, EC 1.7.2.1). Catalysed by nitrite reductase (NO-forming): cauri_1056.
Nitrite <=> Nitric oxide. Nitric oxide + H2O + Oxidized azurin <=> Nitrite + Reduced azurin + H+ (R00785, EC 1.7.2.1). Catalysed by nitrite reductase (NO-forming): cauri_1056.
Acetate <=> Acetyl-CoA. ATP + Acetate + CoA <=> AMP + Diphosphate + Acetyl-CoA (R00235, EC 6.2.1.1). Catalysed by acetyl-CoA synthetase: cauri_0872.
5,10-Methylenetetrahydrofolate <=> 5-Methyltetrahydrofolate. 5-Methyltetrahydrofolate + NAD+ <=> 5,10-Methylenetetrahydrofolate + NADH + H+ (R07168, EC 1.5.1.54). Catalysed by methylenetetrahydrofolate reductase (NADH): metF (cauri_0019).
2-Oxo-3-hydroxy-4-phosphobutanoate <=> O-Phospho-4-hydroxy-L-threonine. O-Phospho-4-hydroxy-L-threonine + 2-Oxoglutarate <=> 2-Oxo-3-hydroxy-4-phosphobutanoate + L-Glutamate (R05085, EC 2.6.1.52). Catalysed by phosphoserine aminotransferase: serC.
O-Phospho-L-serine <=> N-[(2S)-2-Amino-2-carboxyethyl]-L-glutamate. O-Phospho-L-serine + L-Glutamate <=> N-[(2S)-2-Amino-2-carboxyethyl]-L-glutamate + Orthophosphate (R11705, EC 2.5.1.140). Catalysed by N-(2-amino-2-carboxyethyl)-L-glutamate synthase: cysM (cauri_0358).
Thiamin monophosphate <=> Thiamine. Thiamin monophosphate + H2O <=> Thiamine + Orthophosphate (R02135, EC 3.1.3.100). Catalysed by ribosome biogenesis GTPase / thiamine phosphate phosphatase: cauri_0685.
3-Ureidopropionate <=> beta-Alanine. 3-Ureidopropionate + H2O <=> beta-Alanine + CO2 + Ammonia (R00905, EC 3.5.1.6). Catalysed by beta-ureidopropionase / N-carbamoyl-L-amino-acid hydrolase: amaB (cauri_0627).
(R)-3-Ureidoisobutyrate <=> (R)-3-Amino-2-methylpropanoate. (R)-3-Ureidoisobutyrate + H2O <=> (R)-3-Amino-2-methylpropanoate + CO2 + Ammonia (R04666, EC 3.5.1.6). Catalysed by beta-ureidopropionase / N-carbamoyl-L-amino-acid hydrolase: amaB.
Dethiobiotin <=> Biotin. Dethiobiotin + Sulfur donor + 2 S-Adenosyl-L-methionine + 2 e- + 2 H+ <=> Biotin + 2 L-Methionine + 2 5'-Deoxyadenosine (R01078, EC 2.8.1.6). Catalysed by biotin synthase: bioB (cauri_0069).
L-Threonine <=> 2-Oxobutanoate. L-Threonine <=> 2-Oxobutanoate + Ammonia (R00996, EC 4.3.1.19). Catalysed by threonine dehydratase: ilvA (cauri_1638).
Ammonia <=> L-Glutamine. ATP + L-Glutamate + Ammonia <=> ADP + Orthophosphate + L-Glutamine (R00253, EC 6.3.1.2). Catalysed by glutamine synthetase: glnA1 (cauri_1720), glnA2 (cauri_1738).
(2R)-3-Sulfolactate <=> 3-Sulfopyruvate. (2R)-3-Sulfolactate + NAD+ <=> 3-Sulfopyruvate + NADH + H+ (R07136, EC 1.1.1.37). Catalysed by malate dehydrogenase: mdh.
Propanoyl-CoA <=> Propenoyl-CoA. Propanoyl-CoA + Oxygen <=> Propenoyl-CoA + Hydrogen peroxide (R12356, EC 1.3.3.6). Catalysed by acyl-CoA oxidase: acx.
3-Oxopropanoate <=> Acetyl-CoA. 3-Oxopropanoate + CoA + NAD+ <=> Acetyl-CoA + CO2 + NADH + H+ (R00705, EC 1.2.1.18, 1.2.1.27). Catalysed by malonate-semialdehyde dehydrogenase (acetylating) / methylmalonate-semialdehyde dehydrogenase: mmsA (cauri_0878).
3-Oxopropanoate <=> Acetyl-CoA. 3-Oxopropanoate + CoA + NADP+ <=> Acetyl-CoA + CO2 + NADPH + H+ (R00706, EC 1.2.1.18). Catalysed by malonate-semialdehyde dehydrogenase (acetylating) / methylmalonate-semialdehyde dehydrogenase: mmsA.
O-Phospho-L-homoserine <=> L-Threonine. O-Phospho-L-homoserine + H2O <=> L-Threonine + Orthophosphate (R01466, EC 4.2.3.1). Catalysed by threonine synthase: cauri_1732.
2-Hydroxy-5-carboxymethylmuconate semialdehyde <=> 5-Carboxymethyl-2-hydroxymuconate. 2-Hydroxy-5-carboxymethylmuconate semialdehyde + NAD+ + H2O <=> 5-Carboxymethyl-2-hydroxymuconate + NADH + H+ (R04418, EC 1.2.1.60). Catalysed by 5-carboxymethyl-2-hydroxymuconic-semialdehyde dehydrogenase: hpaE (cauri_2499).
L-Serine <=> Pyruvate. L-Serine <=> Pyruvate + Ammonia (R00220, EC 4.3.1.17, 4.3.1.19). Catalysed by L-serine dehydratase: sdaA (cauri_1402); threonine dehydratase: ilvA.
L-Glutamate + L-Cysteine <=> gamma-L-Glutamyl-L-cysteine. ATP + L-Glutamate + L-Cysteine <=> ADP + Orthophosphate + gamma-L-Glutamyl-L-cysteine (R00894, EC 6.3.2.2). Catalysed by glutamate---cysteine ligase / carboxylate-amine ligase: cauri_2273.
1D-myo-Inositol 3-phosphate <=> myo-Inositol. 1D-myo-Inositol 3-phosphate + H2O <=> myo-Inositol + Orthophosphate (R01187, EC 3.1.3.25). Catalysed by myo-inositol-1(or 4)-monophosphatase: impA (cauri_1618).
alpha-D-Galactose <=> alpha-D-Galactose 1-phosphate. ATP + alpha-D-Galactose <=> ADP + alpha-D-Galactose 1-phosphate (R01092, EC 2.7.1.6). Catalysed by galactokinase: galK (cauri_1742).
1-Acyl-sn-glycerol 3-phosphate <=> Phosphatidate. Phosphatidate + CoA <=> 1-Acyl-sn-glycerol 3-phosphate + Acyl-CoA (R02241, EC 2.3.1.51). Catalysed by 1-acyl-sn-glycerol-3-phosphate acyltransferase: plsC (cauri_1691).
1,2-Diacyl-sn-glycerol <=> Triacylglycerol. Triacylglycerol + CoA <=> 1,2-Diacyl-sn-glycerol + Acyl-CoA (R02251, EC 2.3.1.20). Catalysed by diacylglycerol O-acyltransferase / trehalose O-mycolyltransferase / mycolyltransferase Ag85: cmt, cauri_0621, cauri_1839, cauri_2172, cmtB.
(S)-1-Pyrroline-5-carboxylate <=> L-Proline. L-Proline + NAD+ <=> (S)-1-Pyrroline-5-carboxylate + NADH + H+ (R01248, EC 1.5.1.2). Catalysed by pyrroline-5-carboxylate reductase: proC.
Phosphatidate <=> CDP-diacylglycerol. CTP + Phosphatidate <=> Diphosphate + CDP-diacylglycerol (R01799, EC 2.7.7.41). Catalysed by phosphatidate cytidylyltransferase: cdsA (cauri_1558).
L-Arogenate <=> L-Phenylalanine. L-Arogenate <=> L-Phenylalanine + H2O + CO2 (R00691, EC 4.2.1.51). Catalysed by prephenate dehydratase: pheA.
Hexadecanoic acid <=> Palmitoyl-CoA. ATP + Hexadecanoic acid + CoA <=> AMP + Palmitoyl-CoA + Diphosphate (R01280, EC 6.2.1.3). Catalysed by long-chain-fatty-acid---CoA ligase: fadD2 (cauri_0282), fadD3 (cauri_0283), fadD5 (cauri_1816).
